Transport, Outer Membrane Porin in Leuconostoc pseudomesenteroides PS12
Subsystem of EMBL GEMs Leuconostoc pseudomesenteroides PS12, a genome-scale metabolic model of Leuconostoc pseudomesenteroides PS12. It holds 35 reactions and 2 genes.
The model file names no subsystems; reactions are grouped by the subsystem or pathway that their identifiers have in BiGG, VMH, KEGG or MetaCyc, so a group may be only a fragment of its pathway.

1. D Glycerate 2 phosphate transport via diffusion extracellular to periplasm
   D-Glycerate 2-phosphate [extracellular space] ⇌ D-Glycerate 2-phosphate [periplasm]

2. LalaDgluMdap (tripeptide) transport via diffusion (extracellular to periplasm)
   L-alanine-D-glutamate-meso-2,6-diaminoheptanedioate [extracellular space] ⇌ L-alanine-D-glutamate-meso-2,6-diaminoheptanedioate [periplasm]

3. 3 Phospho D glycerate transport via diffusion extracellular to periplasm
   3-Phospho-D-glycerate [extracellular space] ⇌ 3-Phospho-D-glycerate [periplasm]

4. LalaDgluMdapDala (pentapeptide) transport via diffusion (extracellular to periplasm)
   L-alanine-D-glutamate-meso-2,6-diaminoheptanedioate-D-alanine [extracellular space] ⇌ L-alanine-D-glutamate-meso-2,6-diaminoheptanedioate-D-alanine [periplasm]

5. Adenine transport via diffusion (extracellular to periplasm)
   Adenine [extracellular space] ⇌ Adenine [periplasm]

6. Alpha-ketoglutarate transport via diffusion (extracellular to periplasm)
   2-Oxoglutarate [extracellular space] ⇌ 2-Oxoglutarate [periplasm]

7. L-alanine transport via diffusion (extracellular to periplasm)
   L-Alanine [extracellular space] ⇌ L-Alanine [periplasm]

8. GlcNAc-anhMurNAc transport via diffusion (extracellular to periplasm)
   N-Acetyl-D-glucosamine(anhydrous)N-Acetylmuramic acid [extracellular space] ⇌ N-Acetyl-D-glucosamine(anhydrous)N-Acetylmuramic acid [periplasm]

9. L-arginine transport via diffusion (extracellular to periplasm)
   L-Arginine [extracellular space] ⇌ L-Arginine [periplasm]

10. L-ascorbate transport via diffusion (extracellular to periplasm)
   L-Ascorbate [extracellular space] ⇌ L-Ascorbate [periplasm]

11. Beta-alanine transport via diffusion (extracellular to periplasm)
   Beta-Alanine [extracellular space] ⇌ Beta-Alanine [periplasm]

12. Cadmium (Cd+2) transport via diffusion (extracellular to periplasm)
   Cadmium [extracellular space] ⇌ Cadmium [periplasm]

13. Chloride (Cl-1) transport via diffusion (extracellular to periplasm)
   Chloride [extracellular space] ⇌ Chloride [periplasm]

14. Cobalt (Co+2) transport via diffusion (extracellular to periplasm)
   Co2+ [extracellular space] ⇌ Co2+ [periplasm]

15. L-cysteine transport via diffusion (extracellular to periplasm)
   L-Cysteine [extracellular space] ⇌ L-Cysteine [periplasm]

16. D-arabinose transport via diffusion (extracellular to periplasm)
   D Arabinose [extracellular space] ⇌ D Arabinose [periplasm]
   Genes: WP_036067677.1

17. Deoxyribose transport via diffusion extracellular to periplasm
   Deoxyribose [extracellular space] ⇌ Deoxyribose [periplasm]

18. D-serine transport via diffusion (extracellular to periplasm)
   D-Serine [extracellular space] ⇌ D-Serine [periplasm]

19. Iron (II) transport via diffusion (extracellular to periplasm)
   Fe2+ [extracellular space] ⇌ Fe2+ [periplasm]

20. Glycerol-3-phosphate transport via diffusion (extracellular to periplasm)
   Glycerol 3-phosphate [extracellular space] ⇌ Glycerol 3-phosphate [periplasm]

21. Glycine transport via diffusion (extracellular to periplasm)
   Glycine [extracellular space] ⇌ Glycine [periplasm]

22. H2O transport via diffusion (extracellular to periplasm)
   H2O [extracellular space] ⇌ H2O [periplasm]
   Genes: none (spontaneous)

23. L-histidine transport via diffusion (extracellular to periplasm)
   L-Histidine [extracellular space] ⇌ L-Histidine [periplasm]

24. Magnesium (Mg+2) transport via diffusion (extracellular to periplasm)
   Magnesium [extracellular space] ⇌ Magnesium [periplasm]

25. Manganese (Mn+2) transport via diffusion (extracellular to periplasm)
   Mn2+ [extracellular space] ⇌ Mn2+ [periplasm]

26. Ammonia transport via diffusion (extracellular to periplasm)
   Ammonium [extracellular space] ⇌ Ammonium [periplasm]
   Genes: none (spontaneous)

27. Nickel transport via diffusion (extracellular to periplasm)
   Nickel [extracellular space] ⇌ Nickel [periplasm]

28. Phosphoenolpyruvate transport via diffusion extracellular to periplasm
   Phosphoenolpyruvate [extracellular space] ⇌ Phosphoenolpyruvate [periplasm]

29. Phosphate transport via diffusion (extracellular to periplasm)
   Phosphate [extracellular space] ⇌ Phosphate [periplasm]

30. Putrescine transport via diffusion (extracellular to periplasm)
   Putrescine [extracellular space] ⇌ Putrescine [periplasm]

31. Pyruvate transport via diffusion (extracellular to periplasm)
   Pyruvate [extracellular space] ⇌ Pyruvate [periplasm]

32. Raffinose transport transport via diffusion extracellular to periplasm
   Raffinose [extracellular space] ⇌ Raffinose [periplasm]
   Genes: WP_036067677.1

33. Salicin transport transport via diffusion extracellular to periplasm
   Salicin [extracellular space] ⇌ Salicin [periplasm]
   Genes: WP_036067677.1

34. Sucrose transport transport via diffusion (extracellular to periplasm)
   Sucrose [extracellular space] ⇌ Sucrose [periplasm]

35. Sucrose transport via permease
   Sucrose [periplasm] → Sucrose [cytosol]
   Genes: WP_004913511.1

Genes: WP_036067677.1, WP_004913511.1